Histidine metabolism in Corynebacterium kutscheri
Subsystem of KBase model GCF_000980835.1, a genome-scale metabolic model of Corynebacterium kutscheri. It holds 11 reactions and 11 genes.
The model file names no subsystems; reactions are grouped by the subsystem or pathway that their identifiers have in BiGG, VMH, KEGG or MetaCyc, so a group may be only a fragment of its pathway.

- 2-Oxoglutarate + L-histidinol-phosphate <=> L-Glutamate + imidazole acetol-phosphate in the cytosol. 5-Amino-2-oxopentanoate:2-oxoglutarate aminotransferase (EC 2.6.1.9), encoded by UL82_RS06635.
- ATP + PRPP => PPi + H+ + Phosphoribosyl-ATP in the cytosol. 1-(5-phospho-D-ribosyl)-ATP:diphosphate phospho-alpha-D-ribosyl-transferase (EC 2.4.2.17), encoded by UL82_RS05095.
- H2O + Phosphoribosyl-ATP => PPi + 2 H+ + Phosphoribosyl-AMP in the cytosol. Phosphoribosyl-ATP pyrophosphohydrolase (EC 3.6.1.31), encoded by UL82_RS06595 and UL82_RS05100.
- H2O + Phosphoribosyl-AMP <=> phosphoribosylformiminoaicar-phosphate in the cytosol. 1-(5-phospho-D-ribosyl)-AMP 1,6-hydrolase (EC 3.5.4.19), encoded by UL82_RS06595 and UL82_RS05100.
- H+ + phosphoribosylformiminoaicar-phosphate <=> phosphoribulosylformimino-AICAR-phosphate in the cytosol. N-(5'-Phospho-D-ribosylformimino)-5-amino-1- (5''-phospho-D-ribosyl)-4-imidazolecarboxamide ketol-isomerase (EC 5.3.1.16), encoded by UL82_RS06610.
- L-Glutamine + phosphoribulosylformimino-AICAR-phosphate => L-Glutamate + 2 H+ + D-erythro-imidazol-glycerol-phosphate + AICAR in the cytosol. Imidazole-glycerol-3-phosphate synthase (EC 2.4.2.-, 4.1.3.-, 4.3.2.10), encoded by UL82_RS06615.
- D-erythro-imidazol-glycerol-phosphate => H2O + imidazole acetol-phosphate in the cytosol. D-erythro-1-(Imidazol-4-yl)glycerol 3-phosphate hydro-lyase (EC 4.2.1.19), encoded by UL82_RS06630.
- H2O + L-histidinol-phosphate => Phosphate + L-Histidinol in the cytosol. L-Histidinol-phosphate phosphohydrolase (EC 3.1.3.15), encoded by UL82_RS06605 and UL82_RS08665.
- NAD + L-Histidinol <=> NADH + H+ + L-Histidinal in the cytosol. L-Histidinol:NAD+ oxidoreductase (EC 1.1.1.23), encoded by UL82_RS06640.
- H2O + NAD + L-Histidinal => NADH + 2 H+ + L-Histidine in the cytosol. L-Histidinal:NAD+ oxidoreductase (EC 1.1.1.23), encoded by UL82_RS06640.
- H2O + NAD + Imidazole acetaldehyde => NADH + 2 H+ + 4-Imidazoleacetate in the cytosol. Imidazole acetaldehyde:NAD+ oxidoreductase (EC 1.2.1.3), encoded by UL82_RS09275.